# Metabolic pathways - Staphylococcus aureus subsp. aureus JKD6008 (MRSA/VISA) (part 6 of 6)
KEGG pathway suk01100
Organism: Staphylococcus aureus subsp. aureus JKD6008 (MRSA/VISA) (Prokaryotes > Bacteria > Bacilli > Staphylococcus)
Genes are placed on KEGG's reference pathway by orthology. The organism may not use every step.

Further reactions
* 4-Aminobutyraldehyde <=> 4-Aminobutanoate. 4-Aminobutyraldehyde + NADP+ + H2O <=> 4-Aminobutanoate + NADPH + H+ (R01986, EC 1.2.1.3). Catalysed by aldehyde dehydrogenase (NAD+): SAA6008_00145, aldA.
* 4-Aminobutyraldehyde <=> 4-Aminobutanoate. 4-Aminobutyraldehyde + NAD+ + H2O <=> 4-Aminobutanoate + NADH + H+ (R02549, EC 1.2.1.3). Catalysed by aldehyde dehydrogenase (NAD+): SAA6008_00145, aldA.
* 3,4-Dihydroxymandelaldehyde <=> 3,4-Dihydroxyphenylethyleneglycol. 3,4-Dihydroxyphenylethyleneglycol + NAD+ <=> 3,4-Dihydroxymandelaldehyde + NADH + H+ (R04880, EC 1.1.1.1). Catalysed by acetaldehyde dehydrogenase / alcohol dehydrogenase: adhE; alcohol dehydrogenase, propanol-preferring: SAA6008_00623.
* L-Glutamate 5-semialdehyde <=> L-Glutamate. L-Glutamate 5-semialdehyde + NAD+ + H2O <=> L-Glutamate + NADH + H+ (R00245, EC 1.2.1.88). Catalysed by 1-pyrroline-5-carboxylate dehydrogenase: rocA.
* 3'-Phosphoadenylyl sulfate <=> Adenylyl sulfate. 3'-Phosphoadenylyl sulfate + H2O <=> Adenylyl sulfate + Orthophosphate (R00508, EC 3.1.3.7). Catalysed by bifunctional oligoribonuclease and PAP phosphatase NrnA: SAA6008_01672.
* Galactitol <=> Galactitol 1-phosphate. Galactitol + Protein N(pi)-phospho-L-histidine <=> Galactitol 1-phosphate + Protein histidine (R05570, EC 2.7.1.200). Catalysed by galactitol PTS system EIIA component: SAA6008_00218; galactitol PTS system EIIC component: SAA6008_00220.
* Lactose <=> Lactose 6'-phosphate. Protein N(pi)-phospho-L-histidine + Lactose <=> Protein histidine + Lactose 6'-phosphate (R04393, EC 2.7.1.207). Catalysed by lactose PTS system EIIA component: SAA6008_02232; lactose PTS system EIICB component: SAA6008_02231.
* Lactose 6'-phosphate <=> D-Galactose 6-phosphate. Lactose 6'-phosphate + H2O <=> beta-D-Glucose + D-Galactose 6-phosphate (R03256, EC 3.2.1.85). Catalysed by 6-phospho-beta-galactosidase: lacG (SAA6008_02230).
* D-Galactose 6-phosphate <=> D-Tagatose 6-phosphate (R03240, EC 5.3.1.26). Catalysed by galactose-6-phosphate isomerase: lacB (SAA6008_02235), lacA (SAA6008_02236).
* Raffinose <=> Melibiose. Raffinose + H2O <=> Melibiose + D-Fructose (R02410, EC 3.2.1.26). Catalysed by beta-fructofuranosidase: scrB.
* Stachyose <=> D-Gal alpha 1->6D-Gal alpha 1->6D-Glucose. Stachyose + H2O <=> D-Gal alpha 1->6D-Gal alpha 1->6D-Glucose + D-Fructose (R03635, EC 3.2.1.26). Catalysed by beta-fructofuranosidase: scrB.
* sn-Glycerol 3-phosphate <=> Glycerone phosphate. sn-Glycerol 3-phosphate + NAD+ <=> Glycerone phosphate + NADH + H+ (R00842, EC 1.1.1.94). Catalysed by glycerol-3-phosphate dehydrogenase (NAD(P)+): gpsA (SAA6008_01442).
* sn-Glycerol 3-phosphate <=> Glycerone phosphate. sn-Glycerol 3-phosphate + NADP+ <=> Glycerone phosphate + NADPH + H+ (R00844, EC 1.1.1.94). Catalysed by glycerol-3-phosphate dehydrogenase (NAD(P)+): gpsA.
* sn-Glycerol 3-phosphate <=> Glycerol. ATP + Glycerol <=> ADP + sn-Glycerol 3-phosphate (R00847, EC 2.7.1.30). Catalysed by glycerol kinase: glpK (SAA6008_01254).
* sn-Glycerol 3-phosphate <=> Glycerone phosphate. sn-Glycerol 3-phosphate + FAD <=> Glycerone phosphate + FADH2 (R00848, EC 1.1.5.3). Catalysed by glycerol-3-phosphate dehydrogenase: glpD (SAA6008_01255).
* sn-Glycerol 3-phosphate <=> 1-Acyl-sn-glycerol 3-phosphate. Acyl phosphate + sn-Glycerol 3-phosphate <=> 1-Acyl-sn-glycerol 3-phosphate + Orthophosphate (R12241, EC 2.3.1.275). Catalysed by acyl phosphate:glycerol-3-phosphate acyltransferase: SAA6008_01318.
* 1,2-Diacyl-sn-glycerol <=> Phosphatidate. ATP + 1,2-Diacyl-sn-glycerol <=> ADP + Phosphatidate (R02240, EC 2.7.1.107). Catalysed by diacylglycerol kinase (ATP): SAA6008_01918.
* 1,2-Diacyl-sn-glycerol <=> 3-D-Glucosyl-1,2-diacylglycerol. UDP-glucose + 1,2-Diacyl-sn-glycerol <=> UDP + 3-D-Glucosyl-1,2-diacylglycerol (R02689, EC 2.4.1.315). Catalysed by processive 1,2-diacylglycerol beta-glucosyltransferase: ypfP (SAA6008_00972).
* 3-D-Glucosyl-1,2-diacylglycerol <=> Diglucosyldiacylglycerol. 3-D-Glucosyl-1,2-diacylglycerol + UDP-glucose <=> Diglucosyldiacylglycerol + UDP (R04377, EC 2.4.1.315). Catalysed by processive 1,2-diacylglycerol beta-glucosyltransferase: ypfP.
* Diglucosyldiacylglycerol <=> Glycerophosphoglycoglycerolipid. Phosphatidylglycerol + Diglucosyldiacylglycerol <=> 1,2-Diacyl-sn-glycerol + Glycerophosphoglycoglycerolipid (R05081, EC 2.7.8.20). Catalysed by lipoteichoic acid synthase: SAA6008_00734.
* alpha-Kojibiosyldiacylglycerol <=> Glycerophosphoglycoglycerolipid. Phosphatidylglycerol + alpha-Kojibiosyldiacylglycerol <=> 1,2-Diacyl-sn-glycerol + Glycerophosphoglycoglycerolipid (R10849, EC 2.7.8.20). Catalysed by lipoteichoic acid synthase: SAA6008_00734.
* N-Acetyl-D-glucosamine 6-phosphate <=> D-Glucosamine 6-phosphate. N-Acetyl-D-glucosamine 6-phosphate + H2O <=> D-Glucosamine 6-phosphate + Acetate (R02059, EC 3.5.1.25). Catalysed by N-acetylglucosamine-6-phosphate deacetylase: nagA (SAA6008_00717).
* N-Acetyl-D-glucosamine 6-phosphate <=> N-Acetyl-D-mannosamine 6-phosphate (R02087, EC 5.1.3.9). Catalysed by N-acylglucosamine-6-phosphate 2-epimerase: nanE (SAA6008_00294).
* N-Acetyl-D-glucosamine 6-phosphate <=> N-Acetylmuramic acid 6-phosphate. (R)-Lactate + N-Acetyl-D-glucosamine 6-phosphate <=> N-Acetylmuramic acid 6-phosphate + H2O (R08555, EC 4.2.1.126). Catalysed by N-acetylmuramic acid 6-phosphate etherase: murQ (SAA6008_00170).
* CDP-diacylglycerol <=> Phosphatidylglycerophosphate. CDP-diacylglycerol + sn-Glycerol 3-phosphate <=> CMP + Phosphatidylglycerophosphate (R01801, EC 2.7.8.5). Catalysed by CDP-diacylglycerol---glycerol-3-phosphate 3-phosphatidyltransferase: pgsA (SAA6008_01238).
* Phosphatidylglycerophosphate <=> Phosphatidylglycerol. Phosphatidylglycerophosphate + H2O <=> Phosphatidylglycerol + Orthophosphate (R02029, EC 3.1.3.27). Catalysed by phosphatidylglycerophosphatase: SAA6008_01568.
* Cardiolipin <=> Phosphatidylglycerol. 2 Phosphatidylglycerol <=> Cardiolipin + Glycerol (R07390, EC 2.7.8.-). Catalysed by cardiolipin synthase A/B: cls1 (SAA6008_01282), cls2 (SAA6008_02126).
* D-Glucose 6-phosphate <=> D-Glucose. ATP + D-Glucose <=> ADP + D-Glucose 6-phosphate (R00299, EC 2.7.1.2). Catalysed by glucokinase: glcK.
* D-Glucose 6-phosphate <=> D-Fructose 6-phosphate (R00771, EC 5.3.1.9). Catalysed by glucose-6-phosphate isomerase: pgi.
* D-Ornithine <=> 5-Amino-2-oxopentanoic acid. D-Ornithine + 2-Oxo acid <=> 5-Amino-2-oxopentanoic acid + D-Amino acid (R02459, EC 2.6.1.21). Catalysed by D-alanine transaminase: dat.
* Glutathione <=> Cys-Gly. Glutathione + H2O <=> Cys-Gly + L-Glutamate (R00494, EC 3.4.19.13). Catalysed by gamma-glutamyltranspeptidase / glutathione hydrolase: ggt (SAA6008_00179).
* Cys-Gly <=> Glycine + L-Cysteine. Cys-Gly + H2O <=> L-Cysteine + Glycine (R00899, EC 3.4.11.1). Catalysed by leucyl aminopeptidase: ampA (SAA6008_00895).
* Glutathione <=> (5-L-Glutamyl)-L-amino acid. Glutathione + L-Amino acid <=> Cys-Gly + (5-L-Glutamyl)-L-amino acid (R01262, EC 2.3.2.2). Catalysed by gamma-glutamyltranspeptidase / glutathione hydrolase: ggt.
* R-S-Glutathione <=> R-S-Cysteinylglycine. R-S-Glutathione + H2O <=> R-S-Cysteinylglycine + L-Glutamate (R03916, EC 2.3.2.2). Catalysed by gamma-glutamyltranspeptidase / glutathione hydrolase: ggt.
* R-S-Cysteinylglycine <=> S-Substituted L-cysteine. R-S-Cysteinylglycine + H2O <=> S-Substituted L-cysteine + Glycine (R04951, EC 3.4.11.1). Catalysed by leucyl aminopeptidase: ampA.
* Glutathione disulfide <=> Glutathione. Hydrogen peroxide + 2 Glutathione <=> Glutathione disulfide + 2 H2O (R00274, EC 1.11.1.9). Catalysed by glutathione peroxidase: bsaA (SAA6008_01259), gpxA2 (SAA6008_02679).
* Nitroalkane <=> Nitrite. Ethylnitronate + Oxygen + Reduced FMN <=> Acetaldehyde + Nitrite + FMN + H2O (R00025, EC 1.13.12.16). Catalysed by nitronate monooxygenase: SAA6008_00872.
* L-Asparagine <=> L-Aspartate. L-Asparagine + H2O <=> L-Aspartate + Ammonia (R00485, EC 3.5.1.1). Catalysed by L-asparaginase: ansA (SAA6008_01447).
* ITP <=> IMP. ITP + H2O <=> IMP + Diphosphate (R00720, EC 3.6.1.66). Catalysed by XTP/dITP diphosphohydrolase: SAA6008_01105.
* ITP <=> IDP. ATP + IDP <=> ADP + ITP (R00722, EC 2.7.4.6). Catalysed by nucleoside-diphosphate kinase: ndk.
* Ethanol <=> Acetaldehyde. Ethanol + NAD+ <=> Acetaldehyde + NADH + H+ (R00754, EC 1.1.1.1). Catalysed by acetaldehyde dehydrogenase / alcohol dehydrogenase: adhE; alcohol dehydrogenase, propanol-preferring: SAA6008_00623.
* D-Sorbitol <=> D-Fructose. D-Sorbitol + NAD+ <=> D-Fructose + NADH + H+ (R00875, EC 1.1.1.14). Catalysed by L-iditol 2-dehydrogenase: SAA6008_00221, SAA6008_00223.
* D-Ribose <=> D-Ribose 5-phosphate. ATP + D-Ribose <=> ADP + D-Ribose 5-phosphate (R01051, EC 2.7.1.15). Catalysed by ribokinase: rbsK (SAA6008_00243).
* ADP-ribose <=> D-Ribose 5-phosphate. ADP-ribose + H2O <=> AMP + D-Ribose 5-phosphate (R01054, EC 3.6.1.13, 3.6.1.-). Catalysed by ADP-ribose diphosphatase: nudF (SAA6008_01469).
* Butanal <=> Butanoyl-CoA. Butanal + CoA + NAD+ <=> Butanoyl-CoA + NADH + H+ (R01172, EC 1.2.1.10). Catalysed by acetaldehyde dehydrogenase / alcohol dehydrogenase: adhE.
* 2-Oxosuccinamate <=> Oxaloacetate. 2-Oxosuccinamate + H2O <=> Oxaloacetate + Ammonia (R00348, EC 3.5.1.3). Catalysed by omega-amidase: SAA6008_02072.
* Acyl-[acyl-carrier protein] <=> trans-2,3-Dehydroacyl-[acyl-carrier protein]. Acyl-[acyl-carrier protein] + NADP+ <=> trans-2,3-Dehydroacyl-[acyl-carrier protein] + NADPH + H+ (R01404, EC 1.3.1.10). Catalysed by enoyl-[acyl-carrier protein] reductase I: fabI.
* Deoxycytidine <=> dCMP. ATP + Deoxycytidine <=> ADP + dCMP (R01666, EC 2.7.1.74). Catalysed by deoxyadenosine/deoxycytidine kinase: SAA6008_00563.
* (R)-S-Lactoylglutathione <=> (R)-Lactate. (R)-S-Lactoylglutathione + H2O <=> Glutathione + (R)-Lactate (R01736, EC 3.1.2.6). Catalysed by hydroxyacylglutathione hydrolase: SAA6008_01515.
* O-Acetyl-L-homoserine <=> L-Homoserine. Acetyl-CoA + L-Homoserine <=> CoA + O-Acetyl-L-homoserine (R01776, EC 2.3.1.31). Catalysed by homoserine O-acetyltransferase/O-succinyltransferase: metX.
* O-Acetyl-L-homoserine <=> L-Homocysteine. O-Acetyl-L-homoserine + Thiosulfate + Thioredoxin + H+ <=> L-Homocysteine + Sulfite + Thioredoxin disulfide + Acetate (R02026). Catalysed by cystathionine gamma-synthase: SAA6008_00336.
* Imidazole-4-acetaldehyde <=> Imidazole-4-acetate. Imidazole-4-acetaldehyde + NAD+ + H2O <=> Imidazole-4-acetate + NADH + H+ (R04065, EC 1.2.1.3). Catalysed by aldehyde dehydrogenase (NAD+): SAA6008_00145, aldA.
* D-Mannitol 1-phosphate <=> D-Fructose 6-phosphate. D-Mannitol 1-phosphate + NAD+ <=> D-Fructose 6-phosphate + NADH + H+ (R00758, EC 1.1.1.17). Catalysed by mannitol-1-phosphate 5-dehydrogenase: mtlD (SAA6008_02195).
* Nicotinamide-beta-riboside <=> Nicotinamide. Nicotinamide-beta-riboside + Orthophosphate <=> Nicotinamide + alpha-D-Ribose 1-phosphate (R02294, EC 2.4.2.1). Catalysed by purine-nucleoside phosphorylase: pnp, deoD.
* Nicotinamide D-ribonucleotide <=> NAD+. ATP + Nicotinamide D-ribonucleotide <=> Diphosphate + NAD+ (R00137, EC 2.7.7.18). Catalysed by nicotinate-nucleotide adenylyltransferase: nadD.
* Deoxycytidine <=> Deoxyuridine. Deoxycytidine + H2O <=> Deoxyuridine + Ammonia (R02485, EC 3.5.4.5). Catalysed by cytidine deaminase: cdd.
* Deoxyuridine <=> dUMP. ATP + Deoxyuridine <=> ADP + dUMP (R02099, EC 2.7.1.21). Catalysed by thymidine kinase: tdk.
* Deoxyuridine <=> Uracil. Deoxyuridine + Orthophosphate <=> Uracil + 2-Deoxy-D-ribose 1-phosphate (R02484, EC 2.4.2.2, 2.4.2.1). Catalysed by pyrimidine-nucleoside phosphorylase: pdp; purine-nucleoside phosphorylase: pnp, deoD.
* Mannitol <=> D-Mannitol 1-phosphate. Protein N(pi)-phospho-L-histidine + Mannitol <=> Protein histidine + D-Mannitol 1-phosphate (R02704, EC 2.7.1.197). Catalysed by mannitol PTS system EIIA component: mtlA_1 (SAA6008_02194); mannitol PTS system EIICBA or EIICB component: mtlA (SAA6008_02192).
* beta-D-Fructose 6-phosphate <=> alpha-D-Glucose 6-phosphate. alpha-D-Glucose 6-phosphate <=> beta-D-Fructose 6-phosphate (R02740, EC 5.3.1.9). Catalysed by glucose-6-phosphate isomerase: pgi.
* 2-Deoxy-D-ribose 1-phosphate <=> 2-Deoxy-D-ribose 5-phosphate (R02749, EC 5.4.2.7). Catalysed by phosphopentomutase: drm.
* 2-Deoxy-D-ribose 5-phosphate <=> D-Glyceraldehyde 3-phosphate. 2-Deoxy-D-ribose 5-phosphate <=> D-Glyceraldehyde 3-phosphate + Acetaldehyde (R01066, EC 4.1.2.4). Catalysed by deoxyribose-phosphate aldolase: dra (SAA6008_00116), deoC2 (SAA6008_02176).
* 2-Deoxy-D-ribose 5-phosphate <=> Deoxyribose. 2-Deoxy-D-ribose 5-phosphate + ADP <=> Deoxyribose + ATP (R02750, EC 2.7.1.15). Catalysed by ribokinase: rbsK.
* 3-Oxoacyl-[acyl-carrier protein] <=> (3R)-3-Hydroxyacyl-[acyl-carrier protein]. (3R)-3-Hydroxyacyl-[acyl-carrier protein] + NADP+ <=> 3-Oxoacyl-[acyl-carrier protein] + NADPH + H+ (R02767, EC 1.1.1.100). Catalysed by 3-oxoacyl-[acyl-carrier protein] reductase: fabG, SAA6008_01235.
* (3R)-3-Hydroxyacyl-[acyl-carrier protein] <=> trans-2,3-Dehydroacyl-[acyl-carrier protein]. (3R)-3-Hydroxyacyl-[acyl-carrier protein] <=> trans-2,3-Dehydroacyl-[acyl-carrier protein] + H2O (R10208, EC 4.2.1.59). Catalysed by 3-hydroxyacyl-[acyl-carrier-protein] dehydratase: fabZ.
* UDP-N-acetylmuramoyl-L-alanine <=> UDP-N-acetylmuramoyl-L-alanyl-D-glutamate. ATP + UDP-N-acetylmuramoyl-L-alanine + D-Glutamate <=> ADP + Orthophosphate + UDP-N-acetylmuramoyl-L-alanyl-D-glutamate (R02783, EC 6.3.2.9). Catalysed by UDP-N-acetylmuramoylalanine--D-glutamate ligase: murD (SAA6008_01137).
* UDP-N-acetylmuramoyl-L-alanyl-D-glutamate <=> UDP-N-acetylmuramoyl-L-alanyl-gamma-D-glutamyl-L-lysine. ATP + UDP-N-acetylmuramoyl-L-alanyl-D-glutamate + L-Lysine <=> ADP + Orthophosphate + UDP-N-acetylmuramoyl-L-alanyl-gamma-D-glutamyl-L-lysine (R02786, EC 6.3.2.7). Catalysed by UDP-N-acetylmuramoyl-L-alanyl-D-glutamate-L-lysine ligase: murE (SAA6008_00973).
* UDP-N-acetylmuramoyl-L-alanyl-gamma-D-glutamyl-L-lysine <=> UDPMurNAc(oyl-L-Ala-D-gamma-Glu-L-Lys-D-Ala-D-Ala). ATP + UDP-N-acetylmuramoyl-L-alanyl-gamma-D-glutamyl-L-lysine + D-Alanyl-D-alanine <=> ADP + Orthophosphate + UDPMurNAc(oyl-L-Ala-D-gamma-Glu-L-Lys-D-Ala-D-Ala) (R04573, EC 6.3.2.10). Catalysed by UDP-N-acetylmuramoyl-tripeptide--D-alanyl-D-alanine ligase: murF.
* UDPMurNAc(oyl-L-Ala-D-gamma-Glu-L-Lys-D-Ala-D-Ala) <=> MurAc(oyl-L-Ala-D-gamma-Glu-L-Lys-D-Ala-D-Ala)-diphospho-undecaprenol. UDPMurNAc(oyl-L-Ala-D-gamma-Glu-L-Lys-D-Ala-D-Ala) + di-trans,poly-cis-Undecaprenyl phosphate <=> UMP + MurAc(oyl-L-Ala-D-gamma-Glu-L-Lys-D-Ala-D-Ala)-diphospho-undecaprenol (R05629, EC 2.7.8.13). Catalysed by phospho-N-acetylmuramoyl-pentapeptide-transferase: mraY.
* MurAc(oyl-L-Ala-D-gamma-Glu-L-Lys-D-Ala-D-Ala)-diphospho-undecaprenol <=> Undecaprenyl-diphospho-N-acetylmuramoyl-(N-acetylglucosamine)-L-alanyl-gamma-D-glutamyl-L-lysyl-D-alanyl-D-alanine. MurAc(oyl-L-Ala-D-gamma-Glu-L-Lys-D-Ala-D-Ala)-diphospho-undecaprenol + UDP-N-acetyl-alpha-D-glucosamine <=> Undecaprenyl-diphospho-N-acetylmuramoyl-(N-acetylglucosamine)-L-alanyl-gamma-D-glutamyl-L-lysyl-D-alanyl-D-alanine + UDP (R05662, EC 2.4.1.227). Catalysed by UDP-N-acetylglucosamine--N-acetylmuramyl-(pentapeptide) pyrophosphoryl-undecaprenol N-acetylglucosamine transferase: murG.
* Undecaprenyl-diphospho-N-acetylmuramoyl-(N-acetylglucosamine)-L-alanyl-gamma-D-glutamyl-L-lysyl-D-alanyl-D-alanine <=> Undecaprenyl-diphospho-N-acetylmuramoyl-(N-acetylglucosamine)-L-alanyl-D-isoglutaminyl-L-lysyl-D-alanyl-D-alanine. ATP + Undecaprenyl-diphospho-N-acetylmuramoyl-(N-acetylglucosamine)-L-alanyl-gamma-D-glutamyl-L-lysyl-D-alanyl-D-alanine + Ammonia <=> ADP + Orthophosphate + Undecaprenyl-diphospho-N-acetylmuramoyl-(N-acetylglucosamine)-L-alanyl-D-isoglutaminyl-L-lysyl-D-alanyl-D-alanine (R05030, EC 6.3.5.13). Catalysed by lipid II isoglutaminyl synthase (glutamine-hydrolysing): SAA6008_01911; lipid II isoglutaminyl synthase (glutamine-hydrolysing): murE2 (SAA6008_01912).
* Undecaprenyl-diphospho-N-acetylmuramoyl-(N-acetylglucosamine)-L-alanyl-D-isoglutaminyl-L-lysyl-D-alanyl-D-alanine <=> Undecaprenyl-diphospho-N-acetylmuramoyl-(N-acetylglucosamine)-L-alanyl-D-isoglutaminyl-L-lysyl-(glycyl)-D-alanyl-D-alanine. Glycyl-tRNA(Gly) + Undecaprenyl-diphospho-N-acetylmuramoyl-(N-acetylglucosamine)-L-alanyl-D-isoglutaminyl-L-lysyl-D-alanyl-D-alanine <=> tRNA(Gly) + Undecaprenyl-diphospho-N-acetylmuramoyl-(N-acetylglucosamine)-L-alanyl-D-isoglutaminyl-L-lysyl-(glycyl)-D-alanyl-D-alanine (R08776, EC 2.3.2.16). Catalysed by peptidoglycan pentaglycine glycine transferase (the first glycine): fmhB (SAA6008_02299).
* Undecaprenyl-diphospho-N-acetylmuramoyl-(N-acetylglucosamine)-L-alanyl-D-isoglutaminyl-L-lysyl-(glycyl)-D-alanyl-D-alanine <=> Undecaprenyl-diphospho-N-acetylmuramoyl-(N-acetylglucosamine)-L-alanyl-D-isoglutaminyl-L-lysyl-(glycyl)3-D-alanyl-D-alanine. 2 Glycyl-tRNA(Gly) + Undecaprenyl-diphospho-N-acetylmuramoyl-(N-acetylglucosamine)-L-alanyl-D-isoglutaminyl-L-lysyl-(glycyl)-D-alanyl-D-alanine <=> 2 tRNA(Gly) + Undecaprenyl-diphospho-N-acetylmuramoyl-(N-acetylglucosamine)-L-alanyl-D-isoglutaminyl-L-lysyl-(glycyl)3-D-alanyl-D-alanine (R08777, EC 2.3.2.17). Catalysed by peptidoglycan pentaglycine glycine transferase (the second and third glycine): femA (SAA6008_01339).
* Undecaprenyl-diphospho-N-acetylmuramoyl-(N-acetylglucosamine)-L-alanyl-D-isoglutaminyl-L-lysyl-(glycyl)3-D-alanyl-D-alanine <=> Undecaprenyl-diphospho-N-acetylmuramoyl-(N-acetylglucosamine)-L-alanyl-D-isoglutaminyl-L-lysyl-(glycyl)5-D-alanyl-D-alanine. 2 Glycyl-tRNA(Gly) + Undecaprenyl-diphospho-N-acetylmuramoyl-(N-acetylglucosamine)-L-alanyl-D-isoglutaminyl-L-lysyl-(glycyl)3-D-alanyl-D-alanine <=> 2 tRNA(Gly) + Undecaprenyl-diphospho-N-acetylmuramoyl-(N-acetylglucosamine)-L-alanyl-D-isoglutaminyl-L-lysyl-(glycyl)5-D-alanyl-D-alanine (R08778, EC 2.3.2.18). Catalysed by peptidoglycan pentaglycine glycine transferase (the fourth and fifth glycine): femB (SAA6008_01340).
* XTP <=> Xanthosine 5'-phosphate. XTP + H2O <=> Xanthosine 5'-phosphate + Diphosphate (R02720, EC 3.6.1.66). Catalysed by XTP/dITP diphosphohydrolase: SAA6008_01105.
* Pantetheine <=> Pantetheine 4'-phosphate. ATP + Pantetheine <=> ADP + Pantetheine 4'-phosphate (R02971, EC 2.7.1.33). Catalysed by type II pantothenate kinase: panK.
* 3-Mercaptolactate <=> Mercaptopyruvate. 3-Mercaptolactate + NAD+ <=> Mercaptopyruvate + NADH + H+ (R03104, EC 1.1.1.27). Catalysed by L-lactate dehydrogenase: ldh, ldh2.
* UDP-N-acetylmuramoyl-L-alanine <=> UDP-N-acetylmuramate. ATP + UDP-N-acetylmuramate + L-Alanine <=> ADP + Orthophosphate + UDP-N-acetylmuramoyl-L-alanine (R03193, EC 6.3.2.8). Catalysed by UDP-N-acetylmuramate--alanine ligase: murC (SAA6008_01711).
* O-Acetyl-L-homoserine <=> L-Cystathionine. O-Acetyl-L-homoserine + L-Cysteine <=> L-Cystathionine + Acetate (R03217, EC 2.5.1.48). Catalysed by cystathionine gamma-synthase: SAA6008_00336.
* 4-Trimethylammoniobutanal <=> 4-Trimethylammoniobutanoate. 4-Trimethylammoniobutanal + NAD+ + H2O <=> 4-Trimethylammoniobutanoate + NADH + H+ (R03283, EC 1.2.1.3). Catalysed by aldehyde dehydrogenase (NAD+): SAA6008_00145, aldA.
* 2',3'-Cyclic AMP <=> 3'-AMP. 2',3'-Cyclic AMP + H2O <=> 3'-AMP (R03537, EC 3.1.4.16). Catalysed by 2',3'-cyclic-nucleotide 2'-phosphodiesterase / 3'-nucleotidase: ushA (SAA6008_00123); 2',3'-cyclic-nucleotide 2'-phosphodiesterase: SAA6008_01243.
* 3'-AMP <=> Adenosine. 3'-AMP + H2O <=> Adenosine + Orthophosphate (R01562, EC 3.1.3.6). Catalysed by 2',3'-cyclic-nucleotide 2'-phosphodiesterase / 3'-nucleotidase: ushA.
* 2',3'-Cyclic UMP <=> 3'-UMP. 2',3'-Cyclic UMP + H2O <=> 3'-UMP (R03538, EC 3.1.4.16). Catalysed by 2',3'-cyclic-nucleotide 2'-phosphodiesterase / 3'-nucleotidase: ushA; 2',3'-cyclic-nucleotide 2'-phosphodiesterase: SAA6008_01243.
* 3'-UMP <=> Uridine. 3'-UMP + H2O <=> Uridine + Orthophosphate (R01877, EC 3.1.3.6). Catalysed by 2',3'-cyclic-nucleotide 2'-phosphodiesterase / 3'-nucleotidase: ushA.
* Carbamate <=> Carbamoyl phosphate. ATP + Carbamate <=> ADP + Carbamoyl phosphate (R01395, EC 2.7.2.2, 6.3.5.5). Catalysed by carbamate kinase: arcC1, arcC; carbamoyl-phosphate synthase large subunit: carB; carbamoyl-phosphate synthase small subunit: pyrAA.
* L-Selenocysteine <=> L-Alanine + Hydrogen selenide. L-Selenocysteine + Reduced acceptor <=> Hydrogen selenide + L-Alanine + Acceptor (R03599, EC 4.4.1.16). Catalysed by cysteine desulfurase / selenocysteine lyase: sufS (SAA6008_00866).
* Glutaminyl-tRNA <=> L-Glutamyl-tRNA(Gln). Glutaminyl-tRNA + L-Glutamate + Orthophosphate + ADP <=> L-Glutamyl-tRNA(Gln) + L-Glutamine + ATP + H2O (R03905, EC 6.3.5.7). Catalysed by aspartyl-tRNA(Asn)/glutamyl-tRNA(Gln) amidotransferase subunit A: gatA (SAA6008_01921); aspartyl-tRNA(Asn)/glutamyl-tRNA(Gln) amidotransferase subunit B: gatB (SAA6008_01920); aspartyl-tRNA(Asn)/glutamyl-tRNA(Gln) amidotransferase subunit C: gatC (SAA6008_01922).
* L-Glutamyl-tRNA(Gln) <=> L-Glutamate. ATP + L-Glutamate + tRNA(Gln) <=> AMP + Diphosphate + L-Glutamyl-tRNA(Gln) (R03651, EC 6.1.1.24). Catalysed by nondiscriminating glutamyl-tRNA synthetase: gltX.
* 2',3'-Cyclic CMP <=> 3'-CMP. 2',3'-Cyclic CMP + H2O <=> 3'-CMP (R03929, EC 3.1.4.16). Catalysed by 2',3'-cyclic-nucleotide 2'-phosphodiesterase / 3'-nucleotidase: ushA; 2',3'-cyclic-nucleotide 2'-phosphodiesterase: SAA6008_01243.
* 3'-CMP <=> Cytidine. 3'-CMP + H2O <=> Cytidine + Orthophosphate (R02370, EC 3.1.3.6). Catalysed by 2',3'-cyclic-nucleotide 2'-phosphodiesterase / 3'-nucleotidase: ushA.
* O-1-Alk-1-enyl-2-acyl-sn-glycero-3-phosphoethanolamine <=> 1-Alkenyl-2-acylglycerol. O-1-Alk-1-enyl-2-acyl-sn-glycero-3-phosphoethanolamine + H2O <=> 1-Alkenyl-2-acylglycerol + Ethanolamine phosphate (R07381, EC 3.1.4.3). Catalysed by phospholipase C: SAA6008_02057.
* 5-Hydroxyindoleacetaldehyde <=> 5-Hydroxyindoleacetate. 5-Hydroxyindoleacetaldehyde + NAD+ + H2O <=> 5-Hydroxyindoleacetate + H+ + NADH (R04903, EC 1.2.1.3). Catalysed by aldehyde dehydrogenase (NAD+): SAA6008_00145, aldA.
* L-Selenocysteine <=> L-Selenocystathionine. O-Phosphorylhomoserine + L-Selenocysteine <=> L-Selenocystathionine + Orthophosphate (R04944, EC 2.5.1.48). Catalysed by cystathionine gamma-synthase: SAA6008_00336.
* L-Selenocystathionine <=> Selenohomocysteine. L-Selenocystathionine + H2O <=> Selenohomocysteine + Ammonia + Pyruvate (R04941, EC 4.4.1.13). Catalysed by cysteine-S-conjugate beta-lyase: SAA6008_00335.
* Selenohomocysteine <=> L-Selenomethionine. Selenohomocysteine + 5-Methyltetrahydropteroyltri-L-glutamate <=> L-Selenomethionine + Tetrahydropteroyltri-L-glutamate (R09365, EC 2.1.1.13, 2.1.1.14). Catalysed by 5-methyltetrahydropteroyltriglutamate--homocysteine methyltransferase: metE; methionine synthase / methylenetetrahydrofolate reductase (NADH): metH.
* L-Selenomethionine <=> Selenomethionyl-tRNA(Met). ATP + L-Selenomethionine + tRNA(Met) <=> AMP + Diphosphate + Selenomethionyl-tRNA(Met) (R04773, EC 6.1.1.10). Catalysed by methionyl-tRNA synthetase: metS (SAA6008_00494).
* L-Selenocysteine <=> L-Selenocystathionine. O-Succinyl-L-homoserine + L-Selenocysteine <=> L-Selenocystathionine + Succinate (R04946, EC 2.5.1.48). Catalysed by cystathionine gamma-synthase: SAA6008_00336.
* 2',3'-Cyclic GMP <=> Guanosine 3'-phosphate. 2',3'-Cyclic GMP + H2O <=> Guanosine 3'-phosphate (R05135, EC 3.1.4.16). Catalysed by 2',3'-cyclic-nucleotide 2'-phosphodiesterase / 3'-nucleotidase: ushA; 2',3'-cyclic-nucleotide 2'-phosphodiesterase: SAA6008_01243.
* Guanosine 3'-phosphate <=> Guanosine. Guanosine 3'-phosphate + H2O <=> Guanosine + Orthophosphate (R02148, EC 3.1.3.6). Catalysed by 2',3'-cyclic-nucleotide 2'-phosphodiesterase / 3'-nucleotidase: ushA.
* trans-3-Chloroacrylic acid <=> trans-3-Chloroallyl aldehyde. trans-3-Chloroallyl aldehyde + H2O <=> trans-3-Chloroacrylic acid + 2 H+ (R05237, EC 1.2.1.3). Catalysed by aldehyde dehydrogenase (NAD+): SAA6008_00145, aldA.
* trans-3-Chloroallyl aldehyde <=> trans-3-Chloro-2-propene-1-ol. trans-3-Chloro-2-propene-1-ol + NAD+ <=> trans-3-Chloroallyl aldehyde + NADH + H+ (R05233, EC 1.1.1.1). Catalysed by acetaldehyde dehydrogenase / alcohol dehydrogenase: adhE; alcohol dehydrogenase, propanol-preferring: SAA6008_00623.
* cis-3-Chloroacrylic acid <=> cis-3-Chloroallyl aldehyde. cis-3-Chloroallyl aldehyde + H2O <=> cis-3-Chloroacrylic acid + 2 H+ (R05238, EC 1.2.1.3). Catalysed by aldehyde dehydrogenase (NAD+): SAA6008_00145, aldA.
* cis-3-Chloroallyl aldehyde <=> cis-3-Chloro-2-propene-1-ol. cis-3-Chloro-2-propene-1-ol + NAD+ <=> cis-3-Chloroallyl aldehyde + NADH + H+ (R05234, EC 1.1.1.1). Catalysed by acetaldehyde dehydrogenase / alcohol dehydrogenase: adhE; alcohol dehydrogenase, propanol-preferring: SAA6008_00623.
* Chloroacetic acid <=> Chloroacetaldehyde. Chloroacetaldehyde + NAD+ + H2O <=> Chloroacetic acid + NADH + H+ (R05286, EC 1.2.1.3). Catalysed by aldehyde dehydrogenase (NAD+): SAA6008_00145, aldA.
* 4-Chlorocatechol <=> 5-Chloro-2-hydroxymuconic semialdehyde. 4-Chlorocatechol + Oxygen <=> 5-Chloro-2-hydroxymuconic semialdehyde (R05406, EC 1.13.11.2). Catalysed by catechol 2,3-dioxygenase: SAA6008_01148, SAA6008_02560.
* L-Allothreonine <=> Glycine. L-Allothreonine <=> Glycine + Acetaldehyde (R06171, EC 4.1.2.48). Catalysed by threonine aldolase: gLY1.
* (R)-Lipoate <=> Lipoyl-AMP. ATP + (R)-Lipoate <=> Diphosphate + Lipoyl-AMP (R07770, EC 6.3.1.20). Catalysed by lipoate---protein ligase: lplA1, SAA6008_00982.
* (S)-2-Aminobutanoate <=> 2-Oxobutanoate. (S)-2-Aminobutanoate + 2-Oxoglutarate <=> 2-Oxobutanoate + L-Glutamate (R10991, EC 2.6.1.42). Catalysed by branched-chain amino acid aminotransferase: ilvE.
* (R)-Lipoate <=> Enzyme N6-(lipoyl)lysine. ATP + (R)-Lipoate + [Lipoyl-carrier protein]-L-lysine <=> Protein N6-(lipoyl)lysine + AMP + Diphosphate (R11143, EC 6.3.1.20). Catalysed by lipoate---protein ligase: lplA1, SAA6008_00982.
* Acyl-[acyl-carrier protein] <=> Acyl phosphate. Acyl-[acyl-carrier protein] + Orthophosphate <=> Acyl phosphate + Acyl-carrier protein (R12240, EC 2.3.1.274). Catalysed by phosphate acyltransferase: plsX (SAA6008_01184).
* (R)-Lipoate <=> Lipoylprotein. ATP + (R)-Lipoate + Glycine cleavage system H <=> Lipoylprotein + AMP + Diphosphate (R12433, EC 6.3.1.20). Catalysed by lipoate---protein ligase: lplA1, SAA6008_00982.
* Dihydrolipoate <=> Dihydrolipoyl-AMP. ATP + Dihydrolipoate <=> Dihydrolipoyl-AMP + Diphosphate (R12434). Catalysed by lipoate---protein ligase: lplA1, SAA6008_00982.
* Acyl-[acyl-carrier protein] + Malonyl-[acyl-carrier protein] <=> 3-Oxoacyl-[acyl-carrier protein] + CO2 + Acyl-carrier protein (R02768, EC 2.3.1.179). Catalysed by 3-oxoacyl-[acyl-carrier-protein] synthase II: fabB.

Other genes on the map
* atpA_1 (SAA6008_02147): ATP synthase subunit alpha, AtpA_1 [K02108]
* atpB_1 (SAA6008_02145): ATP synthase subunit beta, AtpB_1 [K02109]
* atpC (SAA6008_02146): ATP synthase subunit C, AtpC [K02110]
* atpA (SAA6008_02143): ATP synthase subunit alpha, AtpA [K02111; EC 7.1.2.2, 7.2.2.1]
* atpB (SAA6008_02141): ATP synthase subunit beta, AtpB [K02112; EC 7.1.2.2, 7.2.2.1]
* atpD (SAA6008_02144): ATP synthase subunit delta [K02113]
* atpE (SAA6008_02140): ATP synthase epsilon chain, AtpE [K02114]
* atpG (SAA6008_02142): ATP synthase subunit gamma, AtpG [K02115]
* mecA (SAA6008_00039): penicillin-binding protein 2 prime [K02545; EC 3.4.16.4]
* nagB (SAA6008_00577): glucosamine/galactosamine-6-phosphate isomerase [K02564; EC 3.5.99.6]
* SAA6008_00892: pyridine nucleotide-disulfide oxidoreductase [K03885; EC 1.6.5.9]
* sgtB (SAA6008_01831): monofunctional glycosyltransferase [K04478; EC 2.4.99.28]
* pbp2 (SAA6008_01419): glycosyl transferase, family 51 [K05366; EC 2.4.99.28, 3.4.16.4]
* pbp4 (SAA6008_00659): Serine-type D-Ala-D-Ala carboxypeptidase [K07258; EC 3.4.16.4]
* SAA6008_02599: N-succinyldiaminopimelate aminotransferase [K08969; EC 2.6.1.117]
* pbpA (SAA6008_01135): penicillin-binding protein 1 [K12552; EC 3.4.-.-]
* pbp3 (SAA6008_01521): penicillin-binding protein 3 [K12553; EC 3.4.-.-]
* mhpD (SAA6008_00921): 2-keto-4-pentenoate hydratase [K29029; EC 5.3.2.2]

Modules complete in this genome
* Valine/isoleucine biosynthesis, pyruvate => valine / 2-oxobutanoate => isoleucine (M00019)
* Cysteine biosynthesis, serine => cysteine (M00021)
* Shikimate pathway, phosphoenolpyruvate + erythrose-4P => chorismate (M00022)
* Tryptophan biosynthesis, chorismate => tryptophan (M00023)
* Riboflavin biosynthesis, plants and bacteria, GTP => riboflavin/FMN/FAD (M00125)
* Tetrahydrofolate biosynthesis, GTP => THF (M00126)
* C10-C20 isoprenoid biosynthesis, bacteria (M00364)
* De novo purine biosynthesis, PRPP + glutamine => IMP (M00048)
* Adenine ribonucleotide biosynthesis, IMP => ADP,ATP (M00049)
* Guanine ribonucleotide biosynthesis, IMP => GDP,GTP (M00050)
* Pyrimidine ribonucleotide biosynthesis, UMP => UDP/UTP,CDP/CTP (M00052)
* Deoxyribonucleotide biosynthesis, ADP/GDP/CDP/UDP => dATP/dGTP/dCTP/dUTP (M00053)
* beta-Oxidation, acyl-CoA synthesis (M00086)
* C1-unit interconversion, prokaryotes (M00140)
* Formaldehyde assimilation, ribulose monophosphate pathway (M00345)
* Histidine degradation, histidine => N-formiminoglutamate => glutamate (M00045)
* Citrate cycle, first carbon oxidation, oxaloacetate => 2-oxoglutarate (M00010)
* Citrate cycle, second carbon oxidation, 2-oxoglutarate => oxaloacetate (M00011)
* Glycolysis, core module involving three-carbon compounds (M00002)
* Pentose phosphate pathway (Pentose phosphate cycle) (M00004)
* PRPP biosynthesis, ribose-5P => PRPP (M00005)
* Pentose phosphate pathway, oxidative phase, glucose-6P => ribulose-5P (M00006)
* Glycolysis (Embden-Meyerhof pathway), glucose => pyruvate (M00001)
* Menaquinone biosynthesis, chorismate (+ polyprenyl-PP) => menaquinol (M00116)
* Pantothenate biosynthesis, valine/L-aspartate => pantothenate (M00119)
* Pentose phosphate pathway, non-oxidative phase, fructose-6P => ribose-5P (M00007)
* Citrate cycle (TCA cycle, Krebs cycle) (M00009)
* Methionine biosynthesis, aspartate => homoserine => methionine (M00017)
* Threonine biosynthesis, aspartate => homoserine => threonine (M00018)
* Coenzyme A biosynthesis, pantothenate => CoA (M00120)
* Biotin biosynthesis, pimeloyl-ACP/CoA => biotin (M00123)
* UDP-Glc biosynthesis, Glc => UDP-Glc (M00549)
* Betaine biosynthesis, choline => betaine (M00555)
* Glycine cleavage system (M00621)
* Cytochrome aa3-600 menaquinol oxidase (M00416)
* Isoleucine biosynthesis, threonine => 2-oxobutanoate => isoleucine (M00570)
* F-type ATPase, prokaryotes and chloroplasts (M00157)
* Phosphate acetyltransferase-acetate kinase pathway, acetyl-CoA => acetate (M00579)
* Pentose phosphate pathway, archaea, fructose-6P => ribose-5P (M00580)
* Leucine biosynthesis, 2-oxoisovalerate => 2-oxoisocaproate (M00432)
* Fatty acid biosynthesis, initiation (M00082)
* Fatty acid biosynthesis, elongation (M00083)
* Pyruvate oxidation, pyruvate => acetyl-CoA (M00307)
* Arginine biosynthesis, ornithine => arginine (M00844)
* Staphyloferrin B biosynthesis, L-serine => staphyloferrin B (M00875)
* Staphyloferrin A biosynthesis, L-ornithine => staphyloferrin A (M00876)
* Lipoic acid biosynthesis, animals and bacteria, octanoyl-ACP => dihydrolipoyl-H => dihydrolipoyl-E2 (M00883)
* UDP-L-FucNAc biosynthesis, UDP-GlcNAc => UDP-L-FucNAc (M00923)
* Staphylopine biosynthesis, L-histidine => staphylopine (M00949)
* Proline degradation, proline => glutamate (M00970)
* Proline metabolism (M00972)
* Heme biosynthesis, bacteria, glutamyl-tRNA => coproporphyrin III => heme (M00926)
* UDP-GlcNAc biosynthesis, prokaryotes, Fru-6P => UDP-GlcNAc (M00909)
* Pyridoxal phosphate biosynthesis, R5P + glyceraldehyde-3P + glutamine => pyridoxal-P (M00916)
* Thiamine salvage pathway, HMP/HET => TMP (M00899)
* UDP-MurNAc biosynthesis, Fru-6P => UDP-MurNAc (M00995)
* PreQ1 biosynthesis, GTP => 7-Aminomethyl-7-deazaguanine (M00988)
* UDP-ManNAcA biosynthesis, UDP-GlcNAc => UDP-ManNAcA (M01014)
* Staphyloxanthin biosynthesis, bacteria, farnesyl-PP => staphyloxanthin (M01038)

Related pathways
* Glycolysis / Gluconeogenesis; Citrate cycle (TCA cycle); Pentose phosphate pathway; Pentose and glucuronate interconversions; Fructose and mannose metabolism; Galactose metabolism; Ascorbate and aldarate metabolism; Fatty acid biosynthesis; Fatty acid degradation; Mycolic acid biosynthesis; Ubiquinone and other terpenoid-quinone biosynthesis; Oxidative phosphorylation; Arginine biosynthesis; Purine metabolism; Pyrimidine metabolism; Alanine, aspartate and glutamate metabolism; Glycine, serine and threonine metabolism; Monobactam biosynthesis; Cysteine and methionine metabolism; Valine, leucine and isoleucine degradation; Valine, leucine and isoleucine biosynthesis; Lysine biosynthesis; Lysine degradation; Arginine and proline metabolism; Histidine metabolism; Tyrosine metabolism; Phenylalanine metabolism; Benzoate degradation; Tryptophan metabolism; Phenylalanine, tyrosine and tryptophan biosynthesis; Novobiocin biosynthesis; beta-Alanine metabolism; Taurine and hypotaurine metabolism; Selenocompound metabolism; Cyanoamino acid metabolism; D-Amino acid metabolism; Glutathione metabolism; Starch and sucrose metabolism; Amino sugar and nucleotide sugar metabolism; Streptomycin biosynthesis; O-Antigen nucleotide sugar biosynthesis; O-Antigen repeat unit biosynthesis; Exopolysaccharide biosynthesis; Peptidoglycan biosynthesis; Teichoic acid biosynthesis; Glycerolipid metabolism; Inositol phosphate metabolism; Glycerophospholipid metabolism; alpha-Linolenic acid metabolism; Pyruvate metabolism; Xylene degradation; Chloroalkane and chloroalkene degradation; Naphthalene degradation; Glyoxylate and dicarboxylate metabolism; Propanoate metabolism; Styrene degradation; Butanoate metabolism; C5-Branched dibasic acid metabolism; One carbon pool by folate; Methane metabolism; Carbon fixation by Calvin cycle; Other carbon fixation pathways; Thiamine metabolism; Riboflavin metabolism; Vitamin B6 metabolism; Nicotinate and nicotinamide metabolism; Pantothenate and CoA biosynthesis; Biotin metabolism; Lipoic acid metabolism; Folate biosynthesis; Porphyrin metabolism; Terpenoid backbone biosynthesis; Carotenoid biosynthesis; Pinene, camphor and geraniol degradation; Nitrogen metabolism; Sulfur metabolism; Biosynthesis of various other secondary metabolites; Biosynthesis of various antibiotics; Biosynthesis of various plant secondary metabolites
